One subsystem of AGORA2 Pseudomonas aeruginosa PAO579, a genome-scale metabolic model of Pseudomonas aeruginosa PAO579, version 2.01: 194 reactions and 68 genes (part 1 of 2).
Reactions are grouped by the subsystem they have in other AGORA2 strains.

1. CDPcholine:1-alkenyl-2-acylglycerol cholinephosphotransferase
   1-Alkenyl-2-acylglycerol + CDPcholine <=> Choline plasmalogen + CMP + H+  (cytoplasm)
   Genes: WP_003086787.1

2. Acetyl-CoA:1-alkyl-sn-glycero-3-phosphate 2-O-acetyltransferase
   1-alkyl-sn-glycerol 3-phosphate(1-) + Acetyl-CoA + H+ <=> 2-Acetyl-1-alkyl-sn-glycero-3-phosphate + CoA  (cytoplasm)
   Genes: A161_RS32950

3. 14-methyl-hexa-decanoyl-ACP[acyl-carrier-protein] transferase, EC 2.3.1.180
   14-methyl-hexa-decanoyl-ACP + CoA <=> acyl carrier protein + fa12coa,Anteiso-C17:0 CoA Anteisoheptadecanoyl-CoA  (cytoplasm)
   Genes: A161_RS29520 or A161_RS42690

4. 2-methylbutanoyl-CoA[acyl-carrier-protein] transferase, EC 2.3.1.180
   2-methylbutanoyl-CoA(4-) + acyl carrier protein <=> 2-methylbutanoyl-ACP,2-methylbutyryl-ACP + CoA  (cytoplasm)
   Genes: A161_RS42690 or A161_RS29520

5. 12-methyl-tetra-decanoyl-ACP[acyl-carrier-protein] transferase, EC 2.3.1.180
   12-methyl-tetra-decanoyl-ACP + CoA <=> acyl carrier protein + fa4coa,Anteiso-C15:0 CoA Anteisopentadecanoyl-CoA  (cytoplasm)
   Genes: A161_RS29520 or A161_RS42690

6. 2-methylpropionyl-CoA[acyl-carrier-protein] transferase, EC 2.3.1.180
   acyl carrier protein + isobutyryl-CoA(4-) <=> 2-methylpropionyl-ACP,isobutyryl-ACP + CoA  (cytoplasm)
   Genes: A161_RS42690 or A161_RS29520

7. 14-methyl-pentadecanoyl-ACP[acyl-carrier-protein] transferase, EC 2.3.1.180
   14-methyl-pentadecanoyl-ACP + CoA <=> acyl carrier protein + fa6coa,Iso-C16:0 CoA Isohexadecanoyl-CoA  (cytoplasm)
   Genes: A161_RS42690 or A161_RS29520

8. 15-methyl-hexa-decanoyl-ACP[acyl-carrier-protein] transferase, EC 2.3.1.180
   15-methyl-hexa-decanoyl-ACP + CoA <=> acyl carrier protein + fa11coa, Iso-C17:0 CoA Isoheptadecanoyl-CoA  (cytoplasm)
   Genes: A161_RS29520 or A161_RS42690

9. 13-methyl-tetra-decanoyl-ACP[acyl-carrier-protein] transferase, EC 2.3.1.180
   13-methyl-tetra-decanoyl-ACP + CoA <=> acyl carrier protein + fa3coa,Iso-C15:0 CoA Isopentadecanoyl-CoA  (cytoplasm)
   Genes: A161_RS42690 or A161_RS29520

10. 12-methyl-tridecanoyl-ACP[acyl-carrier-protein] transferase, EC 2.3.1.180
   12-methyl-tridecanoyl-ACP + CoA <=> acyl carrier protein + fa1coa,Iso-C14:0 CoA Isotetradecanoyl-CoA  (cytoplasm)
   Genes: A161_RS29520 or A161_RS42690

11. 3-methylbutanoyl-CoA[acyl-carrier-protein] transferase, EC 2.3.1.180
   acyl carrier protein + Isovaleryl-CoA <=> 3-methylbutanoyl-ACP,isovaleryl-ACP + CoA  (cytoplasm)
   Genes: A161_RS42690 or A161_RS29520

12. hexadecanoyl-ACP[acyl-carrier-protein] transferase, EC 2.3.1.180
   CoA + Palmitoyl-ACP (n-C16:0ACP) <=> acyl carrier protein + Palmitoyl-CoA (n-C16:0CoA)  (cytoplasm)
   Genes: A161_RS29520 or A161_RS42690

13. stearyl-ACP[acyl-carrier-protein] transferase, EC 2.3.1.180
   CoA + Octadecanoyl-ACP (n-C18:0ACP) <=> acyl carrier protein + Stearoyl-CoA (n-C18:0CoA)  (cytoplasm)
   Genes: A161_RS42690 or A161_RS29520

14. tetradecanoyl-ACP[acyl-carrier-protein] transferase, EC 2.3.1.180
   CoA + Myristoyl-ACP (n-C14:0ACP) <=> acyl carrier protein + Tetradecanoyl-CoA (n-C14:0CoA)  (cytoplasm)
   Genes: A161_RS42690 or A161_RS29520

15. myristoyl-1-acylglycerol-3-phosphate O-acyltransferase, EC 2.3.1.51
   1-tetradecanoyl-sn-glycerol 3-phosphate + Tetradecanoyl-CoA (n-C14:0CoA) => CoA + 1,2-ditetradecanoyl-sn-glycerol 3-phosphate  (cytoplasm)
   Genes: A161_RS49765 or A161_RS40445 or A161_RS30245 or A161_RS28490

16. CDP-diacylglycerol synthetase (n-C14:0), EC 2.7.7.41
   CTP + H+ + 1,2-ditetradecanoyl-sn-glycerol 3-phosphate => CDP-1,2-ditetradecanoylglycerol + Diphosphate  (cytoplasm)
   Genes: WP_003092388.1 or A161_RS40440 or WP_003089962.1 or A161_RS46195

17. Phosphatidylglycerol synthase (n-C14:0), EC 2.7.8.5
   CDP-1,2-ditetradecanoylglycerol + Glycerol 3-phosphate => CMP + H+ + Phosphatidylglycerophosphate (ditetradecanoyl, n-C14:0)  (cytoplasm)
   Genes: WP_003090349.1 or A161_RS40465 or A161_RS40700

18. phosphatidylglycerol phosphate phosphatase (n-C14:0), EC 3.1.3.27
   H2O + Phosphatidylglycerophosphate (ditetradecanoyl, n-C14:0) => Phosphatidylglycerol (ditetradecanoyl, n-C14:0) + phosphate  (cytoplasm)
   Genes: WP_003113053.1 or A161_RS48195

19. myristoyl-cardiolipin synthase, EC 2.7.8.-
   2 Phosphatidylglycerol (ditetradecanoyl, n-C14:0) <=> cardiolipin (tetratetradecanoyl, n-C14:0) + Glycerol  (cytoplasm)
   Genes: A161_RS39355 or A161_RS54705 or A161_RS49705 or A161_RS55145

20. palmitoyl-cardiolipin synthase, EC 2.7.8.-
   2 Phosphatidylglycerol (dihexadecanoyl, n-C16:0) <=> cardiolipin (tetrahexadecanoyl, n-C16:0) + Glycerol  (cytoplasm)
   Genes: A161_RS54705 or A161_RS55145 or A161_RS49705 or A161_RS39355

21. stearoyl-cardiolipin synthase, EC 2.7.8.-
   2 Phosphatidylglycerol (dioctadecanoyl, n-C18:0) <=> cardiolipin (tetraoctadecanoyl, n-C18:0) + Glycerol  (cytoplasm)
   Genes: A161_RS39355 or A161_RS49705 or A161_RS55145 or A161_RS54705

22. anteisopentadecanoyl-cardiolipin synthase, EC 2.7.8.-
   2 Phosphatidylglycerol (12-methyl-tetradecanoyl, anteiso-C15) <=> cardiolipin (12-methyl-tetradecanoyl, anteiso-C15) + Glycerol  (cytoplasm)
   Genes: A161_RS39355 or A161_RS54705 or A161_RS49705 or A161_RS55145

23. anteisoheptadecanoyl-cardiolipin synthase, EC 2.7.8.-
   2 Phosphatidylglycerol (14-methyl-hexadecanoyl, anteiso-C17) <=> cardiolipin (14-methyl-hexadecanoyl, anteiso-C17) + Glycerol  (cytoplasm)
   Genes: A161_RS39355 or A161_RS55145 or A161_RS49705 or A161_RS54705

24. isotetradecanoyl-cardiolipin synthase, EC 2.7.8.-
   2 Phosphatidylglycerol (12-methyltridecanoyl, iso-C14) <=> cardiolipin (12-methyl-tridecanoyl, iso-C14) + Glycerol  (cytoplasm)
   Genes: A161_RS55145 or A161_RS49705 or A161_RS54705 or A161_RS39355

25. isopentadecanoyl-cardiolipin synthase, EC 2.7.8.-
   2 Phosphatidylglycerol (13-methyltetradecanoyl, iso-C15) <=> cardiolipin (13-methyl-tetradecanoyl, iso-C15) + Glycerol  (cytoplasm)
   Genes: A161_RS55145 or A161_RS49705 or A161_RS54705 or A161_RS39355

26. isohexadecanoyl-cardiolipin synthase, EC 2.7.8.-
   2 Phosphatidylglycerol (14-methylpentadecanoyl, iso-C16) <=> cardiolipin (14-methyl-pentadecanoyl, iso-C16) + Glycerol  (cytoplasm)
   Genes: A161_RS39355 or A161_RS54705 or A161_RS49705 or A161_RS55145

27. isoheptadecanoyl-cardiolipin synthase, EC 2.7.8.-
   2 Phosphatidylglycerol (15-methyl-hexadecanoyl, iso-C17) <=> cardiolipin (15-methyl-hexadecanoyl, iso-C17) + Glycerol  (cytoplasm)
   Genes: A161_RS39355 or A161_RS54705 or A161_RS49705 or A161_RS55145

28. Glycerol Kinase, EC 2.7.1.30
   ATP + Glycerol => ADP + Glycerol 3-phosphate + H+  (cytoplasm)
   Genes: A161_RS45835 or WP_003113886.1 or A161_RS45850 or WP_003113887.1

29. glycerol-3-phosphate acyltransferase (C12:0), EC 2.3.1.15
   Dodecanoyl-ACP (n-C12:0ACP) + Glycerol 3-phosphate => 1-acyl-sn-glycerol 3-phosphate(2-) + acyl carrier protein  (cytoplasm)
   Genes: A161_RS46305 or WP_003085061.1 or (A161_RS42695 and A161_RS31385)

30. 1-tetradecanoyl-sn-glycerol 3-phosphate O-acyltransferase (n-C12:0), EC 2.3.1.51
   1-acyl-sn-glycerol 3-phosphate(2-) + Dodecanoyl-ACP (n-C12:0ACP) => acyl carrier protein + 1,2-didodecanoyl-sn-glycerol 3-phosphate  (cytoplasm)
   Genes: A161_RS30245 or A161_RS40445 or A161_RS28490 or A161_RS49765

31. CDP-diacylglycerol synthetase (n-C12:0), EC 2.7.7.41
   CTP + H+ + 1,2-didodecanoyl-sn-glycerol 3-phosphate => CDP-1,2-didodecanoylglycerol + Diphosphate  (cytoplasm)
   Genes: WP_003092388.1 or A161_RS40440 or WP_003089962.1 or A161_RS46195

32. Phosphatidylglycerol synthase (n-C12:0), EC 2.7.8.5
   CDP-1,2-didodecanoylglycerol + Glycerol 3-phosphate => CMP + H+ + Phosphatidylglycerophosphate (didodecanoyl, n-C12:0)  (cytoplasm)
   Genes: A161_RS40700 or A161_RS40465 or WP_003090349.1

33. phosphatidylglycerol phosphate phosphatase (n-C14:0), EC 3.1.3.27
   H2O + Phosphatidylglycerophosphate (didodecanoyl, n-C12:0) => Phosphatidylglycerol (didodecanoyl, n-C12:0) + phosphate  (cytoplasm)
   Genes: A161_RS48195 or WP_003113053.1

34. Phosphatidylserine syntase (n-C12:0), EC 2.7.8.8
   CDP-1,2-didodecanoylglycerol + L-serine => CMP + H+ + phosphatidylserine (didodecanoyl, n-C12:0)  (cytoplasm)
   Genes: A161_RS51570

35. Phosphatidylserine decarboxylase (n-C12:0), EC 4.1.1.65
   H+ + phosphatidylserine (didodecanoyl, n-C12:0) => CO2 + phosphatidylethanolamine (didodecanoyl, n-C12:0)  (cytoplasm)
   Genes: A161_RS52920

36. Lysophospholipase L1 (2-acylglycerophosphotidate, n-C12:0), EC 3.1.1.5
   1-acyl-sn-glycerol 3-phosphate(2-) + H2O => laurate + Glycerol 3-phosphate + H+  (cytoplasm)
   Genes: A161_RS44420 or A161_RS29990

37. glycerol-3-phosphate acyltransferase (C14:0), EC 2.3.1.15
   Glycerol 3-phosphate + Myristoyl-ACP (n-C14:0ACP) => 1-tetradecanoyl-sn-glycerol 3-phosphate + acyl carrier protein  (cytoplasm)
   Genes: A161_RS46305 or WP_003085061.1 or (A161_RS42695 and A161_RS31385)

38. 1-tetradecanoyl-sn-glycerol 3-phosphate O-acyltransferase (n-C14:0), EC 2.3.1.51
   1-tetradecanoyl-sn-glycerol 3-phosphate + Myristoyl-ACP (n-C14:0ACP) => acyl carrier protein + 1,2-ditetradecanoyl-sn-glycerol 3-phosphate  (cytoplasm)
   Genes: A161_RS49765 or A161_RS40445 or A161_RS30245 or A161_RS28490

39. Lysophospholipase L1 (2-acylglycerophosphotidate, n-C14:0), EC 3.1.1.5
   1-tetradecanoyl-sn-glycerol 3-phosphate + H2O => Glycerol 3-phosphate + H+ + tetradecanoate (n-C14:0)  (cytoplasm)
   Genes: A161_RS44420 or A161_RS29990

40. glycerol-3-phosphate acyltransferase (C14:1), EC 2.3.1.15
   Glycerol 3-phosphate + cis-tetradec-7-enoyl-[acyl-carrier protein] (n-C14:1) => 1-tetradec-7-enoyl-sn-glycerol 3-phosphate + acyl carrier protein  (cytoplasm)
   Genes: WP_003085061.1 or A161_RS46305 or (A161_RS42695 and A161_RS31385)

41. 1-tetradec-7-enoyl-sn-glycerol 3-phosphate O-acyltransferase (n-C14:1), EC 2.3.1.51
   1-tetradec-7-enoyl-sn-glycerol 3-phosphate + cis-tetradec-7-enoyl-[acyl-carrier protein] (n-C14:1) => acyl carrier protein + 1,2-ditetradec-7-enoyl-sn-glycerol 3-phosphate  (cytoplasm)
   Genes: A161_RS49765 or A161_RS28490 or A161_RS40445 or A161_RS30245

42. CDP-diacylglycerol synthetase (n-C14:1), EC 2.7.7.41
   CTP + H+ + 1,2-ditetradec-7-enoyl-sn-glycerol 3-phosphate => CDP-1,2-ditetradec-7-enoylglycerol + Diphosphate  (cytoplasm)
   Genes: WP_003089962.1 or WP_003092388.1 or A161_RS40440 or A161_RS46195

43. Phosphatidylglycerol synthase (n-C14:1), EC 2.7.8.5
   CDP-1,2-ditetradec-7-enoylglycerol + Glycerol 3-phosphate => CMP + H+ + Phosphatidylglycerophosphate (ditetradec-7-enoyl, n-C14:1)  (cytoplasm)
   Genes: WP_003090349.1 or A161_RS40465 or A161_RS40700

44. phosphatidylglycerol phosphate phosphatase (n-C14:1), EC 3.1.3.27
   H2O + Phosphatidylglycerophosphate (ditetradec-7-enoyl, n-C14:1) => Phosphatidylglycerol (ditetradec-7-enoyl, n-C14:1) + phosphate  (cytoplasm)
   Genes: WP_003113053.1 or A161_RS48195

45. Phosphatidylserine syntase (n-C14:1), EC 2.7.8.8
   CDP-1,2-ditetradec-7-enoylglycerol + L-serine => CMP + H+ + phosphatidylserine (ditetradec-7-enoyl, n-C14:1)  (cytoplasm)
   Genes: A161_RS51570

46. Phosphatidylserine decarboxylase (n-C14:1), EC 4.1.1.65
   H+ + phosphatidylserine (ditetradec-7-enoyl, n-C14:1) => CO2 + phosphatidylethanolamine (ditetradec-7-enoyl, n-C14:1)  (cytoplasm)
   Genes: A161_RS52920

47. Lysophospholipase L1 (2-acylglycerophosphotidate, n-C14:1), EC 3.1.1.5
   1-tetradec-7-enoyl-sn-glycerol 3-phosphate + H2O => Glycerol 3-phosphate + H+ + tetradecenoate (n-C14:1)  (cytoplasm)
   Genes: A161_RS29990 or A161_RS44420

48. glycerol-3-phosphate acyltransferase (C16:0), EC 2.3.1.15
   Glycerol 3-phosphate + Palmitoyl-ACP (n-C16:0ACP) => 1-hexadecanoyl-sn-glycerol 3-phosphate + acyl carrier protein  (cytoplasm)
   Genes: A161_RS46305 or WP_003085061.1 or (A161_RS31385 and A161_RS42695)

49. palmitoyl-1-acylglycerol-3-phosphate O-acyltransferase, EC 2.3.1.51
   1-hexadecanoyl-sn-glycerol 3-phosphate + Palmitoyl-CoA (n-C16:0CoA) => CoA + 1,2-dihexadecanoyl-sn-glycerol 3-phosphate  (cytoplasm)
   Genes: A161_RS28490 or A161_RS40445 or A161_RS30245 or A161_RS49765

50. CDP-diacylglycerol synthetase (n-C16:0), EC 2.7.7.41
   CTP + H+ + 1,2-dihexadecanoyl-sn-glycerol 3-phosphate => CDP-1,2-dihexadecanoylglycerol + Diphosphate  (cytoplasm)
   Genes: WP_003089962.1 or WP_003092388.1 or A161_RS40440 or A161_RS46195

51. Phosphatidylglycerol synthase (n-C16:0), EC 2.7.8.5
   CDP-1,2-dihexadecanoylglycerol + Glycerol 3-phosphate => CMP + H+ + Phosphatidylglycerophosphate (dihexadecanoyl, n-C16:0)  (cytoplasm)
   Genes: A161_RS40700 or A161_RS40465 or WP_003090349.1

52. phosphatidylglycerol phosphate phosphatase (n-C16:0), EC 3.1.3.27
   H2O + Phosphatidylglycerophosphate (dihexadecanoyl, n-C16:0) => Phosphatidylglycerol (dihexadecanoyl, n-C16:0) + phosphate  (cytoplasm)
   Genes: WP_003113053.1 or A161_RS48195

53. Phosphatidylserine syntase (n-C16:0), EC 2.7.8.8
   CDP-1,2-dihexadecanoylglycerol + L-serine => CMP + H+ + phosphatidylserine (dihexadecanoyl, n-C16:0)  (cytoplasm)
   Genes: A161_RS51570

54. Phosphatidylserine decarboxylase (n-C16:0), EC 4.1.1.65
   H+ + phosphatidylserine (dihexadecanoyl, n-C16:0) => CO2 + phosphatidylethanolamine (dihexadecanoyl, n-C16:0)  (cytoplasm)
   Genes: A161_RS52920

55. 1-hexadecanoyl-sn-glycerol 3-phosphate O-acyltransferase (n-C16:0), EC 2.3.1.51
   1-hexadecanoyl-sn-glycerol 3-phosphate + Palmitoyl-ACP (n-C16:0ACP) => acyl carrier protein + 1,2-dihexadecanoyl-sn-glycerol 3-phosphate  (cytoplasm)
   Genes: A161_RS49765 or A161_RS28490 or A161_RS40445 or A161_RS30245

56. Lysophospholipase L1 (2-acylglycerophosphotidate, n-C16:0), EC 3.1.1.5
   1-hexadecanoyl-sn-glycerol 3-phosphate + H2O => Glycerol 3-phosphate + H+ + Hexadecanoate (n-C16:0)  (cytoplasm)
   Genes: A161_RS44420 or A161_RS29990

57. glycerol-3-phosphate acyltransferase (C16:1), EC 2.3.1.15
   Glycerol 3-phosphate + cis-hexadec-9-enoyl-[acyl-carrier protein] (n-C16:1) => 1-hexadec-9-enoyl-sn-glycerol 3-phosphate + acyl carrier protein  (cytoplasm)
   Genes: WP_003085061.1 or A161_RS46305 or (A161_RS42695 and A161_RS31385)

58. 1-hexadec-7-enoyl-sn-glycerol 3-phosphate O-acyltransferase (n-C16:1), EC 2.3.1.51
   1-hexadec-9-enoyl-sn-glycerol 3-phosphate + cis-hexadec-9-enoyl-[acyl-carrier protein] (n-C16:1) => acyl carrier protein + 1,2-dihexadec-9-enoyl-sn-glycerol 3-phosphate  (cytoplasm)
   Genes: A161_RS30245 or A161_RS40445 or A161_RS28490 or A161_RS49765

59. CDP-diacylglycerol synthetase (n-C16:1), EC 2.7.7.41
   CTP + H+ + 1,2-dihexadec-9-enoyl-sn-glycerol 3-phosphate => CDP-1,2-dihexadec-9-enoylglycerol + Diphosphate  (cytoplasm)
   Genes: A161_RS46195 or WP_003089962.1 or A161_RS40440 or WP_003092388.1

60. Phosphatidylglycerol synthase (n-C16:1), EC 2.7.8.5
   CDP-1,2-dihexadec-9-enoylglycerol + Glycerol 3-phosphate => CMP + H+ + Phosphatidylglycerophosphate (dihexadec-9-enoyl, n-C16:1)  (cytoplasm)
   Genes: A161_RS40700 or A161_RS40465 or WP_003090349.1

61. phosphatidylglycerol phosphate phosphatase (n-C16:1), EC 3.1.3.27
   H2O + Phosphatidylglycerophosphate (dihexadec-9-enoyl, n-C16:1) => Phosphatidylglycerol (dihexadec-9-enoyl, n-C16:1) + phosphate  (cytoplasm)
   Genes: WP_003113053.1 or A161_RS48195

62. Phosphatidylserine syntase (n-C16:1), EC 2.7.8.8
   CDP-1,2-dihexadec-9-enoylglycerol + L-serine => CMP + H+ + phosphatidylserine (dihexadec-9-enoyl, n-C16:1)  (cytoplasm)
   Genes: A161_RS51570

63. Phosphatidylserine decarboxylase (n-C16:1), EC 4.1.1.65
   H+ + phosphatidylserine (dihexadec-9-enoyl, n-C16:1) => CO2 + phosphatidylethanolamine (dihexadec-9enoyl, n-C16:1)  (cytoplasm)
   Genes: A161_RS52920

64. Lysophospholipase L1 (2-acylglycerophosphotidate, n-C16:1), EC 3.1.1.5
   1-hexadec-9-enoyl-sn-glycerol 3-phosphate + H2O => Glycerol 3-phosphate + H+ + Hexadecenoate (n-C16:1)  (cytoplasm)
   Genes: A161_RS29990 or A161_RS44420

65. glycerol-3-phosphate acyltransferase (C18:0), EC 2.3.1.15
   Glycerol 3-phosphate + Octadecanoyl-ACP (n-C18:0ACP) => 1-octadecanoyl-sn-glycerol 3-phosphate + acyl carrier protein  (cytoplasm)
   Genes: WP_003085061.1 or A161_RS46305 or (A161_RS31385 and A161_RS42695)

66. stearoyl-1-acylglycerol-3-phosphate O-acyltransferase, EC 2.3.1.51
   1-octadecanoyl-sn-glycerol 3-phosphate + Stearoyl-CoA (n-C18:0CoA) => CoA + 1,2-dioctadecanoyl-sn-glycerol 3-phosphate  (cytoplasm)
   Genes: A161_RS28490 or A161_RS40445 or A161_RS30245 or A161_RS49765

67. CDP-diacylglycerol synthetase (n-C18:0), EC 2.7.7.41
   CTP + H+ + 1,2-dioctadecanoyl-sn-glycerol 3-phosphate => CDP-1,2-dioctadecanoylglycerol + Diphosphate  (cytoplasm)
   Genes: A161_RS46195 or WP_003089962.1 or WP_003092388.1 or A161_RS40440

68. Phosphatidylglycerol synthase (n-C18:0), EC 2.7.8.5
   CDP-1,2-dioctadecanoylglycerol + Glycerol 3-phosphate => CMP + H+ + Phosphatidylglycerophosphate (dioctadecanoyl, n-C18:0)  (cytoplasm)
   Genes: A161_RS40700 or WP_003090349.1 or A161_RS40465

69. phosphatidylglycerol phosphate phosphatase (n-C18:0), EC 3.1.3.27
   H2O + Phosphatidylglycerophosphate (dioctadecanoyl, n-C18:0) => Phosphatidylglycerol (dioctadecanoyl, n-C18:0) + phosphate  (cytoplasm)
   Genes: A161_RS48195 or WP_003113053.1

70. Phosphatidylserine syntase (n-C18:0), EC 2.7.8.8
   CDP-1,2-dioctadecanoylglycerol + L-serine => CMP + H+ + phosphatidylserine (dioctadecanoyl, n-C18:0)  (cytoplasm)
   Genes: A161_RS51570

71. Phosphatidylserine decarboxylase (n-C18:0), EC 4.1.1.65
   H+ + phosphatidylserine (dioctadecanoyl, n-C18:0) => CO2 + phosphatidylethanolamine (dioctadecanoyl, n-C18:0)  (cytoplasm)
   Genes: A161_RS52920

72. 1-octadecanoyl-sn-glycerol 3-phosphate O-acyltransferase (n-C18:0), EC 2.3.1.51
   1-octadecanoyl-sn-glycerol 3-phosphate + Octadecanoyl-ACP (n-C18:0ACP) => acyl carrier protein + 1,2-dioctadecanoyl-sn-glycerol 3-phosphate  (cytoplasm)
   Genes: A161_RS28490 or A161_RS30245 or A161_RS40445 or A161_RS49765

73. Lysophospholipase L1 (2-acylglycerophosphotidate, n-C18:0), EC 3.1.1.5
   1-octadecanoyl-sn-glycerol 3-phosphate + H2O => Glycerol 3-phosphate + H+ + octadecanoate (n-C18:0)  (cytoplasm)
   Genes: A161_RS29990 or A161_RS44420

74. glycerol-3-phosphate acyltransferase (C18:1), EC 2.3.1.15
   Glycerol 3-phosphate + cis-octadec-11-enoyl-[acyl-carrier protein] (n-C18:1) => 1-octadec-11-enoyl-sn-glycerol 3-phosphate + acyl carrier protein  (cytoplasm)
   Genes: A161_RS46305 or WP_003085061.1 or (A161_RS42695 and A161_RS31385)

75. 1-octadec-7-enoyl-sn-glycerol 3-phosphate O-acyltransferase (n-C18:1), EC 2.3.1.51
   1-octadec-11-enoyl-sn-glycerol 3-phosphate + cis-octadec-11-enoyl-[acyl-carrier protein] (n-C18:1) => acyl carrier protein + 1,2-dioctadec-11-enoyl-sn-glycerol 3-phosphate  (cytoplasm)
   Genes: A161_RS40445 or A161_RS30245 or A161_RS28490 or A161_RS49765

76. CDP-diacylglycerol synthetase (n-C18:1), EC 2.7.7.41
   CTP + H+ + 1,2-dioctadec-11-enoyl-sn-glycerol 3-phosphate => CDP-1,2-dioctadec-11-enoylglycerol + Diphosphate  (cytoplasm)
   Genes: WP_003089962.1 or A161_RS40440 or WP_003092388.1 or A161_RS46195

77. Phosphatidylglycerol synthase (n-C18:1), EC 2.7.8.5
   CDP-1,2-dioctadec-11-enoylglycerol + Glycerol 3-phosphate => CMP + H+ + Phosphatidylglycerophosphate (dioctadec-11-enoyl, n-C18:1)  (cytoplasm)
   Genes: A161_RS40700 or A161_RS40465 or WP_003090349.1

78. phosphatidylglycerol phosphate phosphatase (n-C18:1), EC 3.1.3.27
   H2O + Phosphatidylglycerophosphate (dioctadec-11-enoyl, n-C18:1) => Phosphatidylglycerol (dioctadec-11-enoyl, n-C18:1) + phosphate  (cytoplasm)
   Genes: A161_RS48195 or WP_003113053.1

79. Phosphatidylserine syntase (n-C18:1), EC 2.7.8.8
   CDP-1,2-dioctadec-11-enoylglycerol + L-serine => CMP + H+ + phosphatidylserine (dioctadec-11-enoyl, n-C18:1)  (cytoplasm)
   Genes: A161_RS51570

80. Phosphatidylserine decarboxylase (n-C18:1), EC 4.1.1.65
   H+ + phosphatidylserine (dioctadec-11-enoyl, n-C18:1) => CO2 + phosphatidylethanolamine (dioctadec-11-enoyl, n-C18:1)  (cytoplasm)
   Genes: A161_RS52920

81. Lysophospholipase L1 (2-acylglycerophosphotidate, n-C18:1), EC 3.1.1.5
   1-octadec-11-enoyl-sn-glycerol 3-phosphate + H2O => Glycerol 3-phosphate + H+ + octadecenoate (n-C18:1)  (cytoplasm)
   Genes: A161_RS44420 or A161_RS29990

82. anteisopentadecanoyl-glycerol-3-phosphate O-acyltransferase, EC 2.3.1.15
   fa4coa,Anteiso-C15:0 CoA Anteisopentadecanoyl-CoA + Glycerol 3-phosphate + H+ => 1-anteisopentadecanoyl-sn-glycerol 3-phosphate (12-methyl-tetradecanoyl, anteiso-C15) + CoA  (cytoplasm)
   Genes: WP_003085061.1 or A161_RS46305 or (A161_RS31385 and A161_RS42695)

83. anteisopentadecanoyl-1-acylglycerol-3-phosphate O-acyltransferase, EC 2.3.1.51
   1-anteisopentadecanoyl-sn-glycerol 3-phosphate (12-methyl-tetradecanoyl, anteiso-C15) + fa4coa,Anteiso-C15:0 CoA Anteisopentadecanoyl-CoA => CoA + H+ + 1,2-dianteisopentadecanoyl-sn-glycerol 3-phosphate (12-methyl-tetradecanoyl, anteiso-C15)  (cytoplasm)
   Genes: A161_RS40445 or A161_RS30245 or A161_RS28490 or A161_RS49765

84. anteisopentadecanoyl-phosphatidate cytidylyltransferase, EC 2.7.7.41
   CTP + H+ + 1,2-dianteisopentadecanoyl-sn-glycerol 3-phosphate (12-methyl-tetradecanoyl, anteiso-C15) => CDP-1,2-dianteisopentadecanoylglycerol (12-methyl-tetradecanoyl, anteiso-C15) + Diphosphate  (cytoplasm)
   Genes: WP_003089962.1 or WP_003092388.1 or A161_RS40440 or A161_RS46195

85. anteisopentadecanoyl-CDPdiacylglycerolsn-glycerol-3-phosphate 3-phosphatidyltransferase, EC 2.7.8.5
   CDP-1,2-dianteisopentadecanoylglycerol (12-methyl-tetradecanoyl, anteiso-C15) + Glycerol 3-phosphate => CMP + H+ + Phosphatidylglycerophosphate (12-methyl-tetradecanoyl, anteiso-C15)  (cytoplasm)
   Genes: A161_RS40700 or WP_003090349.1 or A161_RS40465

86. anteisopentadecanoyl-Phosphatidylglycerophosphate phosphohydrolase, EC 3.1.3.27
   H2O + Phosphatidylglycerophosphate (12-methyl-tetradecanoyl, anteiso-C15) => Phosphatidylglycerol (12-methyl-tetradecanoyl, anteiso-C15) + phosphate  (cytoplasm)
   Genes: WP_003113053.1 or A161_RS48195

87. anteisopentadecanoyl-CDPdiacylglycerol-serine O-phosphatidyltransferase, EC 2.7.8.8
   CDP-1,2-dianteisopentadecanoylglycerol (12-methyl-tetradecanoyl, anteiso-C15) + L-serine => CMP + H+ + Phosphatidylserine (12-methyl-tetradecanoyl, anteiso-C15)  (cytoplasm)
   Genes: A161_RS51570

88. anteisopentadecanoyl-phosphatidylserine decarboxylase, EC 4.1.1.65
   H+ + Phosphatidylserine (12-methyl-tetradecanoyl, anteiso-C15) => CO2 + Phosphatidylethanolamine (12-methyl-tetradecanoyl, anteiso-C15)  (cytoplasm)
   Genes: A161_RS52920

89. anteisoheptadecanoyl-glycerol-3-phosphate O-acyltransferase, EC 2.3.1.15
   fa12coa,Anteiso-C17:0 CoA Anteisoheptadecanoyl-CoA + Glycerol 3-phosphate => 1-anteisoheptadecanoyl-sn-glycerol 3-phosphate (14-methyl-hexadecanoyl, anteiso-C17) + CoA  (cytoplasm)
   Genes: WP_003085061.1 or A161_RS46305 or (A161_RS31385 and A161_RS42695)

90. anteisoheptadecanoyl-1-acylglycerol-3-phosphate O-acyltransferase, EC 2.3.1.51
   1-anteisoheptadecanoyl-sn-glycerol 3-phosphate (14-methyl-hexadecanoyl, anteiso-C17) + fa12coa,Anteiso-C17:0 CoA Anteisoheptadecanoyl-CoA => CoA + 1,2-dianteisoheptadecanoyl-sn-glycerol 3-phosphate (14-methyl-hexadecanoyl, anteiso-C17)  (cytoplasm)
   Genes: A161_RS49765 or A161_RS28490 or A161_RS40445 or A161_RS30245

91. anteisoheptadecanoyl-phosphatidate cytidylyltransferase, EC 2.7.7.41
   CTP + H+ + 1,2-dianteisoheptadecanoyl-sn-glycerol 3-phosphate (14-methyl-hexadecanoyl, anteiso-C17) => CDP-1,2-dianteisoheptadecanoylglycerol (14-methyl-hexadecanoyl, anteiso-C17) + Diphosphate  (cytoplasm)
   Genes: A161_RS46195 or WP_003092388.1 or A161_RS40440 or WP_003089962.1

92. anteisoheptadecanoyl-CDPdiacylglycerolsn-glycerol-3-phosphate 3-phosphatidyltransferase, EC 2.7.8.5
   CDP-1,2-dianteisoheptadecanoylglycerol (14-methyl-hexadecanoyl, anteiso-C17) + Glycerol 3-phosphate => CMP + H+ + Phosphatidylglycerophosphate (14-methyl-hexadecanoyl, anteiso-C17)  (cytoplasm)
   Genes: A161_RS40465 or WP_003090349.1 or A161_RS40700

93. anteisoheptadecanoyl-Phosphatidylglycerophosphate phosphohydrolase, EC 3.1.3.27
   H2O + Phosphatidylglycerophosphate (14-methyl-hexadecanoyl, anteiso-C17) => Phosphatidylglycerol (14-methyl-hexadecanoyl, anteiso-C17) + phosphate  (cytoplasm)
   Genes: WP_003113053.1 or A161_RS48195

94. anteisoheptadecanoyl-CDPdiacylglycerol-serine O-phosphatidyltransferase, EC 2.7.8.8
   CDP-1,2-dianteisoheptadecanoylglycerol (14-methyl-hexadecanoyl, anteiso-C17) + L-serine => CMP + H+ + Phosphatidylserine (14-methyl-hexadecanoyl, anteiso-C17)  (cytoplasm)
   Genes: A161_RS51570

95. anteisoheptadecanoyl-phosphatidylserine decarboxylase, EC 4.1.1.65
   H+ + Phosphatidylserine (14-methyl-hexadecanoyl, anteiso-C17) => CO2 + Phosphatidylethanolamine (14-methyl-hexadecanoyl, anteiso-C17)  (cytoplasm)
   Genes: A161_RS52920

96. isotetradecanoyl-glycerol-3-phosphate O-acyltransferase, EC 2.3.1.15
   Glycerol 3-phosphate + H+ + fa1coa,Iso-C14:0 CoA Isotetradecanoyl-CoA => 1-isotetradecanoyl-sn-glycerol 3-phosphate (12-methyl-tridecanoyl, iso-C14) + CoA  (cytoplasm)
   Genes: WP_003085061.1 or A161_RS46305 or (A161_RS31385 and A161_RS42695)

Subsystem: Glycerophospholipid metabolism